m9-EX_glc__D_e:10.0-EX_glu__L_e:8.33Context_Model (extrevaro/e-merlin): Glycolysis / Gluconeogenesis
Organism: Escherichia coli str. K-12 substr. MG1655
19 reactions and 29 genes.
The model file names no subsystems; reactions are grouped by the subsystem or pathway that their identifiers have in BiGG, VMH, KEGG or MetaCyc, so a group may be only a fragment of its pathway.

- D-Glycerate 2-phosphate <=> H2O + Phosphoenolpyruvate in the cytosol. Enolase (EC 4.2.1.11), encoded by eno.
- ADP C10H12N5O10P2 + H+ + Phosphoenolpyruvate => ATP C10H12N5O13P3 + Pyruvate in the cytosol. Pyruvate kinase (EC 2.7.1.40), encoded by pykF or pykA.
- CoA + NAD+ + Pyruvate => Acetyl-CoA + CO2 + NADH in the cytosol. Pyruvate dehydrogenase (EC 1.2.1, 1.2.1.51, 1.2.4.1), encoded by aceE and aceF and lpd.
- ATP C10H12N5O13P3 + H2O + Pyruvate => AMP C10H12N5O7P + 2 H+ + Phosphoenolpyruvate + Phosphate in the cytosol. Phosphoenolpyruvate synthase (EC 2.7.9.2), encoded by ppsA.
- Branching glycogen + Phosphate => D-Glucose 1-phosphate in the cytosol. Glycogen phosphorylase (EC 2.4.1.1), encoded by malP or glgP.
- ATP C10H12N5O13P3 + D-Glucose 1-phosphate + H+ => ADPglucose C16H23N5O15P2 + Diphosphate in the cytosol. Glucose-1-phosphate adenylyltransferase (EC 2.7.7.27), encoded by glgC.
- ADPglucose C16H23N5O15P2 => ADP C10H12N5O10P2 + Glycogen C6H10O5 + H+ in the cytosol. Glycogen synthase (ADPGlc) (EC 2.4.1.21), encoded by glgA.
- Glycogen C6H10O5 + Phosphate => D-Glucose 1-phosphate in the cytosol. Glycogen phosphorylase, encoded by malP or glgP.
- Branching glycogen => Glycogen C6H10O5 in the cytosol. Glycogen debranching enzyme (bglycogen -> glycogen) (EC 2.4.1.18), encoded by glgX.
- D-Glycerate 2-phosphate <=> 3-Phospho-D-glycerate in the cytosol. Phosphoglycerate mutase (EC 5.4.2.1, 5.4.2.11, 5.4.2.12), encoded by gpmA or gpmM or ytjC.
- 3-Phospho-D-glycerate + ATP C10H12N5O13P3 <=> 3-Phospho-D-glyceroyl phosphate + ADP C10H12N5O10P2 in the cytosol. Phosphoglycerate kinase (EC 2.7.2.3), encoded by pgk.
- Glyceraldehyde 3-phosphate + NAD+ + Phosphate <=> 3-Phospho-D-glyceroyl phosphate + H+ + NADH in the cytosol. Glyceraldehyde-3-phosphate dehydrogenase (EC 1.2.1.12, 1.2.1.59), encoded by gapA.
- D-Fructose 1,6-bisphosphate <=> Glyceraldehyde 3-phosphate + Dihydroxyacetone phosphate in the cytosol. Fructose-bisphosphate aldolase (EC 4.1.2.13), encoded by ydjI or fbaB or fbaA.
- Dihydroxyacetone phosphate <=> Glyceraldehyde 3-phosphate in the cytosol. Triose-phosphate isomerase (EC 5.3.1.1), encoded by tpiA.
- D-Fructose 1,6-bisphosphate + H2O => D-Fructose 6-phosphate + Phosphate in the cytosol. Fructose-bisphosphatase (EC 3.1.3.11), encoded by yggF or glpX or fbp.
- D-Glucose 6-phosphate <=> D-Fructose 6-phosphate in the cytosol. Glucose-6-phosphate isomerase (EC 5.3.1.9), encoded by pgi.
- D-Fructose 6-phosphate + ATP C10H12N5O13P3 => ADP C10H12N5O10P2 + D-Fructose 1,6-bisphosphate + H+ in the cytosol. Phosphofructokinase (EC 2.7.1.11), encoded by pfkB or pfkA.
- D-Glucose 6-phosphate + H2O => D-Glucose + Phosphate in the cytosol. Glucose-6-phosphate phosphatase (EC 3.1.3.58, 3.1.3.9), encoded by ybiV.
- ATP C10H12N5O13P3 + D-Glucose => ADP C10H12N5O10P2 + D-Glucose 6-phosphate + H+ in the cytosol. Hexokinase (D-glucose:ATP) (EC 2.7.1.1, 2.7.1.2), encoded by glk.